1287303.0 (lanl/friendlyNets): Glycerophospholipid metabolism
Organism: Mesorhizobium sp. LSHC432A00
5 reactions and 3 genes.
The model file names no subsystems; reactions are grouped by the subsystem or pathway that their identifiers have in BiGG, VMH, KEGG or MetaCyc, so a group may be only a fragment of its pathway.

reaction | equation | compartment | EC | gene rule | PMID
rxn00758_c0: sn-Glycero-3-phosphocholine glycerophosphohydrolase | Glycerophosphocholine + H2O → Choline + H+ + Glycerol-3-phosphate | cytosol | 3.1.4.2, 3.1.4.46 | ESX39867.1 | -
rxn00612_c0: sn-Glycerol-3-phosphate:NADP+ 2-oxidoreductase | NADP + Glycerol-3-phosphate ⇌ NADPH + H+ + Glycerone-phosphate | cytosol | 1.1.1.94 | ESX34253.1 | -
rxn00611_c0: sn-Glycerol-3-phosphate:NAD+ 2-oxidoreductase | NAD + Glycerol-3-phosphate ⇌ NADH + H+ + Glycerone-phosphate | cytosol | 1.1.1.8, 1.1.1.94 | ESX34253.1 | -
rxn00616_c0: sn-Glycerol-3-phosphate:(acceptor) 2-oxidoreductase | FAD + H+ + Glycerol-3-phosphate ⇌ Glycerone-phosphate + FADH2 | cytosol | 1.1.5.3, 1.1.99.5 | ESX39907.1 | -
rxn01073_c0: sn-Glycero-3-phosphoethanolamine glycerophosphohydrolase | H2O + Glycerophosphoethanolamine → Aminoethanol + H+ + Glycerol-3-phosphate | cytosol | 3.1.4.2, 3.1.4.46 | ESX39867.1 | -

Genes: ESX34253.1, ESX39867.1, ESX39907.1